Pantothenate and CoA biosynthesis in Faecalibacterium prausnitzii
Subsystem of . (ModelSEED/MicrobiomeNotebooks), a genome-scale metabolic model of Faecalibacterium prausnitzii. It holds 12 reactions and 11 genes.
The model file names no subsystems; reactions are grouped by the subsystem or pathway that their identifiers have in BiGG, VMH, KEGG or MetaCyc, so a group may be only a fragment of its pathway.

1. CoA:apo-[acyl-carrier-protein] pantetheinephosphotransferase (rxn06023_c0), EC 2.7.8.-, 2.7.8.7
   CoA + apo-ACP ⇌ Adenosine 3-5-bisphosphate + ACP  (cytosol)
   Genes: FNMBCG_02900

2. ATP:pantothenate 4'-phosphotransferase (rxn12510_c0), EC 2.7.1.33
   ATP + PAN → ADP + H+ + 4-phosphopantothenate  (cytosol)
   Genes: FNMBCG_11695 or FNMBCG_14605

3. (R)-4'-Phosphopantothenate:L-cysteine ligase (rxn09177_c0), EC 6.3.2.5
   CTP + L-Cysteine + 4-phosphopantothenate → PPi + CMP + 2 H+ + (R)-4'-Phosphopantothenoyl-L-cysteine  (cytosol)
   Genes: FNMBCG_11700

4. N-[(R)-4'-Phosphopantothenoyl]-L-cysteine carboxy-lyase (rxn02341_c0), EC 4.1.1.36
   H+ + (R)-4'-Phosphopantothenoyl-L-cysteine → CO2 + Phosphopantetheine  (cytosol)
   Genes: FNMBCG_11700

5. ATP:pantetheine-4'-phosphate adenylyltransferase (rxn02175_c0), EC 2.7.7.3
   ATP + Phosphopantetheine → PPi + Dephospho-CoA  (cytosol)
   Genes: FNMBCG_06980

6. ATP:dephospho-CoA 3'-phosphotransferase (rxn00100_c0), EC 2.7.1.24
   ATP + Dephospho-CoA → ADP + CoA + H+  (cytosol)
   Genes: FNMBCG_07105

7. (R)-4'-Phosphopantothenate:L-cysteine ligase (rxn12512_c0), EC 6.3.2.5, 6.3.2.51
   ATP + L-Cysteine + 4-phosphopantothenate → PPi + AMP + 2 H+ + (R)-4'-Phosphopantothenoyl-L-cysteine  (cytosol)
   Genes: FNMBCG_11700

8. ATP:pantothenate 4'-phosphotransferase (rxn03047_c0), EC 2.7.1.33
   ATP + N-Pantothenoylcysteine → ADP + H+ + (R)-4'-Phosphopantothenoyl-L-cysteine  (cytosol)
   Genes: FNMBCG_11695 or FNMBCG_14605

9. (R)-Pantoate:NADP+ 2-oxidoreductase (rxn01790_c0), EC 1.1.1.169
   NADP + Pantoate ⇌ NADPH + H+ + 2-Dehydropantoate  (cytosol)
   Genes: FNMBCG_02600 or FNMBCG_05940 or FNMBCG_07650 or FNMBCG_09345

10. ATP:pantothenate 4'-phosphotransferase (rxn02128_c0), EC 2.7.1.33, 2.7.1.34
   ATP + Pantetheine → ADP + H+ + Phosphopantetheine  (cytosol)
   Genes: FNMBCG_11695 or FNMBCG_14605

11. 2,3-Dihydroxy-3-methylbutanoate:NADP+ oxidoreductase (isomerizing) (rxn02186_c0), EC 1.1.1.86
   NADPH + H+ + ALCTT ⇌ NADP + 2,3-Dihydroxy-isovalerate  (cytosol)
   Genes: FNMBCG_02600 or FNMBCG_02600

12. 2,3-Dihydroxy-3-methylbutanoate hydro-lyase (rxn00898_c0), EC 4.2.1.9
   2,3-Dihydroxy-isovalerate → H2O + 3-Methyl-2-oxobutanoate  (cytosol)
   Genes: FNMBCG_02605

Genes: FNMBCG_11700, FNMBCG_02605, FNMBCG_07105, FNMBCG_06980, FNMBCG_02900, FNMBCG_11695, FNMBCG_14605, FNMBCG_02600, FNMBCG_05940, FNMBCG_07650, FNMBCG_09345